L-lactaldehyde degradation (anaerobic) in an organism or community that the file does not name
Subsystem of GCA_000828055.2 (dienerlab/2026_strain_course), a genome-scale metabolic model of an organism or community that the file does not name. It holds 4 reactions and 4 genes.

reaction | equation | compartment | EC | gene rule | PMID
1,2-Ethanediol:NAD+ oxidoreductase | NAD + 1,2-Ethanediol ⇌ H+ + NADH + Glycolaldehyde | cytosol | 1.1.1.77 | CP010523_2_1325 or CP010523_2_5005 or CP010523_2_615 or CP010523_2_944 | -
Propane-1,2-diol:NAD+ oxidoreductase | NAD + 1,2-Propanediol ⇌ H+ + NADH + L-Lactaldehyde | cytosol | 1.1.1.77 | CP010523_2_1325 or CP010523_2_5005 or CP010523_2_615 or CP010523_2_944 | -
(S)-Propane-1,2-diol:NAD+ oxidoreductase | NAD + (2S)-propane-1,2-diol ⇌ H+ + NADH + L-Lactaldehyde | cytosol | 1.1.1.77 | CP010523_2_1325 or CP010523_2_5005 or CP010523_2_615 or CP010523_2_944 | -
(R)-Propane-1,2-diol:NAD+ oxidoreductase | NAD + (R)-1,2-Propanediol ⇌ H+ + NADH + D-Lactaldehyde | cytosol | 1.1.1.77 | CP010523_2_1325 or CP010523_2_5005 or CP010523_2_615 or CP010523_2_944 | -

Genes: CP010523_2_1325, CP010523_2_5005, CP010523_2_615, CP010523_2_944